Propanoate metabolism in Helicobacter pylori Hp H 10
Subsystem of AGORA2 Helicobacter pylori Hp H 10, a genome-scale metabolic model of Helicobacter pylori Hp H 10, version 2.01. It holds 6 reactions and 9 genes.
Reactions are grouped by the subsystem they have in other AGORA2 strains.

1. (S)-Methylmalonyl-CoA hydrolase
   H2O + (S)-methylmalonyl-CoA(5-) <-> Methylmalonate + CoA + H+  (cytoplasm)
   Genes: AYS21_RS05210

2. 3-Oxopropanoate:NADP+ oxidoreductase (decarboxylating, CoA-acetylating)
   CoA + 3-oxopropanoate + NADP+ <-> H+ + Malonyl-CoA + NADPH  (cytoplasm)
   Genes: AYS21_RS06210 or WP_000860895.1

3. Malonyl CoA pyruvate carboxytransferase
   Malonyl-CoA + Pyruvate <-> Acetyl-CoA + Oxaloacetate  (cytoplasm)
   Genes: AYS21_RS02170 or WP_001124581.1

4. S 2 Methyl 3 oxopropanoyl CoA pyruvate carboxyltransferase
   (S)-methylmalonyl-CoA(5-) + Pyruvate <-> Oxaloacetate + Propanoyl-CoA  (cytoplasm)
   Genes: AYS21_RS02170 or WP_001124581.1

5. Phosphate acetyltransferase, EC 2.3.1.8
   phosphate + Propanoyl-CoA -> CoA + Propanoyl phosphate  (cytoplasm)
   Genes: AYS21_RS05290 or WP_001191501.1

6. Propionate kinase, EC 2.7.2.1
   ADP + Propanoyl phosphate <-> ATP + Propionate  (cytoplasm)
   Genes: WP_000404794.1 or AYS21_RS05285